AGORA2 Escherichia coli KTE203: Pentose and glucuronate interconversions
Organism: Escherichia coli KTE203
32 reactions and 48 genes.

1. 2-dehydro-3-deoxy-D-pentonate aldolase (2DDPENGAL)
   2-Dehydro-3-deoxy-L-pentonate <-> glycolaldehyde + Pyruvate  (cytosol)
   Genes: WP_001198699.1

2. 2-Dehydro-3-deoxy-D-fuconate glycolaldehyde (DHDOFGA)
   2-Dehydro-3-deoxy-D-fuconate <-> (R)-lactaldehyde + Pyruvate  (cytosol)
   Genes: WP_001198699.1

3. lacaldehyde reductase (R-propane-1,2-diol forming) (LCARR), EC 1.1.1.77
   H+ + (R)-lactaldehyde + NADH <-> (R)-propane-1,2-diol + NAD+  (cytosol)
   Genes: WP_000013588.1 or A15G_RS02905

4. Lacaldehyde reductase (R-propane-1,2-diol forming), NADPH (LCARRy), EC 1.1.1.21
   H+ + (R)-lactaldehyde + NADPH <-> (R)-propane-1,2-diol + NADP+  (cytosol)
   Genes: WP_001058807.1

5. arabinose-5-phosphate isomerase (A5PISO), EC 5.3.1.13
   D-ribulose 5-phosphate(2-) <-> D-Arabinose 5-phosphate  (cytosol)
   Genes: A15G_RS00845 or A15G_RS02695

6. ATP:D-arabinose 5-phosphotransferase (ARABDPT)
   D-Arabinose + ATP <-> ADP + D-Arabinose 5-phosphate + H+  (cytosol)
   Genes: A15G_RS19660

7. L-Arabitol:NAD+ 1-oxidoreductase (ABTLOR)
   L-arabinitol + NAD+ <-> L-arabinose + H+ + NADH  (cytosol)
   Genes: WP_001058807.1

8. L-arabinitol:NADP oxidoreductase (ABTOXy), EC 1.1.1.21
   L-arabinitol + NADP+ <-> L-arabinose + H+ + NADPH  (cytosol)
   Genes: WP_001058807.1

9. L-arabinose isomerase (ARAI), EC 5.3.1.4
   L-arabinose <-> L-Ribulose  (cytosol)
   Genes: (A15G_RS15895 or WP_000151734.1) or (A15G_RS06455 or A15G_RS06360 or WP_001170683.1 or A15G_RS08405)

10. altronate hydrolase (ALTRH), EC 4.2.1.7
   D-Altronate -> 2-Dehydro-3-deoxy-D-gluconate + H2O  (cytosol)
   Genes: A15G_RS01380 or WP_001199391.1

11. 2-dehydro-3-deoxygluconokinase (DDGLK), EC 2.7.1.178, 2.7.1.45
   2-Dehydro-3-deoxy-D-gluconate + ATP -> 2-Dehydro-3-deoxy-D-gluconate 6-phosphate + ADP + H+  (cytosol)
   Genes: A15G_RS20485

12. 2-deoxy-D-gluconate 3-dehydrogenase (DGC3D2)
   2-Dehydro-3-deoxy-D-gluconate + NAD+ <-> 2,5-Diketo-3-deoxy-D-gluconate + H+ + NADH  (cytosol)
   Genes: A15G_RS02700 or WP_000603517.1

13. 2-deoxy-D-gluconate 3-dehydrogenase (DOGDH)
   2-Deoxy-D-gluconate + NAD+ <-> 3-Dehydro-2-deoxy-D-gluconate + H+ + NADH  (cytosol)
   Genes: A15G_RS02700 or WP_000603517.1

14. D ribose aldose ketose isomerase (DRIBI)
   D-ribose <-> D-ribulose  (cytosol)
   Genes: A15G_RS10105

15. L-Galactono-1,4-lactone:oxygen 3-oxidoreductase (GLACOR)
   L-Galactono-1,4-lactone + O2 <-> L-ascorbate + Hydrogen peroxide + H+  (cytosol)
   Genes: WP_000853970.1

16. D-Galactono-1,4-lactone hydroxyacylhydrolase (GLHAH)
   gamma-D-Galactonolactone + H2O <-> D-Galactonate + H+  (cytosol)
   Genes: WP_000635545.1

17. ATP:D-galacturonate 1-phosphotransferase (GLRNTPT)
   ATP + D-Galacturonate <-> ADP + D-Galacturonate 1-phosphate  (cytosol)
   Genes: WP_001295424.1

18. glucuronate isomerase (D-glucuronate) (GUI1), EC 5.3.1.12
   D-glucuronate <-> D-Fructuronate  (cytosol)
   Genes: WP_000187441.1 or A15G_RS01375

19. Mannonate oxidoreductase (MANAO), EC 1.1.1.57
   D-Mannonate + NAD+ <-> D-Fructuronate + H+ + NADH  (cytosol)
   Genes: A15G_RS08720 or WP_000848214.1 or A15G_RS16610 or WP_000527753.1 or WP_000208180.1

20. glucuronate isomerase (D-galacturonate) (GUI2), EC 5.3.1.12
   D-Galacturonate <-> D-Tagaturonate  (cytosol)
   Genes: A15G_RS01375 or WP_000187441.1

21. tagaturonate reductase (TAGURr), EC 1.1.1.58
   D-Altronate + NAD+ <-> H+ + NADH + D-Tagaturonate  (cytosol)
   Genes: WP_000854624.1 or A15G_RS08865

22. 3-keto-L-gulonate 6-phosphate decarboxylase (KG6PDC), EC 4.1.1.85
   3-keto-L-gulonate-6-phosphate + H+ -> CO2 + L-Xylulose 5-phosphate  (cytosol)
   Genes: A15G_RS17100

23. L-ribulose-5-phosphate 3-epimerase (RB5PE), EC 5.1.3.22, 5.-.-.-
   L-Ribulose 5-phosphate <-> L-Xylulose 5-phosphate  (cytosol)
   Genes: 1181749.3.181_38.peg

24. D-mannonate hydrolyase (MNNH), EC 4.2.1.8
   D-Mannonate -> 2-Dehydro-3-deoxy-D-gluconate + H2O  (cytosol)
   Genes: WP_000438591.1 or A15G_RS16615

25. ATP:D-ribulose-5-phosphate 1-phosphotransferase (PRKIN), EC 2.7.1.19
   ATP + D-ribulose 5-phosphate(2-) <-> ADP + H+ + D-Ribulose 1,5-bisphosphate  (cytosol)
   Genes: WP_001274684.1 or A15G_RS16250

26. L-ribulose-phosphate 4-epimerase (RBP4E), EC 5.1.3.4
   L-Ribulose 5-phosphate <-> D-xylulose 5-phosphate(2-)  (cytosol)
   Genes: WP_000888668.1 or A15G_RS15900

27. Rhamnulokinase (RMK2), EC 2.7.1.5
   ATP + L-xylulose <-> ADP + H+ + L-Xylulose 1-phosphate  (cytosol)
   Genes: A15G_RS18565 or WP_000144055.1

28. UDP-glucose 4,6-hydro-lyase (UDP-4-dehydro-6-deoxy-D-glucose-forming) (UDPG46HL)
   UDPglucose <-> H2O + UDP-4-dehydro-6-deoxy-D-glucose  (cytosol)
   Genes: A15G_RS16615 or WP_000438591.1

29. UDPglucoseNAD+ oxidoreductase (UDPGDr), EC 1.1.1.22
   H2O + 2 NAD+ + UDPglucose <-> 3 H+ + 2 NADH + UDP-D-glucuronate  (cytosol)
   Genes: A15G_RS06440 or WP_001616284.1

30. xylose isomerase (XYLI1), EC 5.3.1.5
   aldehydo-D-xylose <-> D-xylulose  (cytosol)
   Genes: (A15G_RS20300 or WP_001149592.1) or (WP_000790009.1 or A15G_RS17935)

31. 3-Dehydro-L-gulonate:NAD+ 2-oxidoreductase (3DGUR), EC 1.1.1.130
   3-dehydro-L-gulonate + NADP+ <-> (4R,5S)-4,5,6-trihydroxy-2,3-dioxohexanoate + H+ + NADPH  (cytosol)
   Genes: A15G_RS20250 or A15G_RS20250

32. 2,3 dioxo-L-gulonate reductase (DOGULNR), EC 1.1.1.-
   (4R,5S)-4,5,6-trihydroxy-2,3-dioxohexanoate + H+ + NADH -> 3-dehydro-L-gulonate + NAD+  (cytosol)
   Genes: A15G_RS20250 or A15G_RS20250